Cardiolipin Biosynthesis CL(18:2(9Z,12Z)/20:3(11Z,14Z,17Z)/22:5(4Z,7Z,10Z,13Z,16Z)/16:0) (SMP0248178, PW249941)

Organism: Homo sapiens
Category: Metabolic

Description:
Cardiolipin (CL) is an important component of the inner mitochondrial membrane where it constitutes about 20% of the total lipid composition. It is essential for the optimal function of numerous enzymes that are involved in mitochondrial energy metabolism (Wikipedia). Cardiolipin biosynthesis occurs mainly in the mitochondria, but there also exists an alternative synthesis route for CDP-diacylglycerol that takes place in the endoplasmic reticulum. This second route may supplement this pathway. All membrane-localized enzymes are coloured dark green in the image. First, dihydroxyacetone phosphate (or glycerone phosphate) from glycolysis is used by the cytosolic enzyme glycerol-3-phosphate dehydrogenase [NAD(+)] to synthesize sn-glycerol 3-phosphate. Second, the mitochondrial outer membrane enzyme glycerol-3-phosphate acyltransferase esterifies an acyl-group to the sn-1 position of sn-glycerol 3-phosphate to form 1-acyl-sn-glycerol 3-phosphate (lysophosphatidic acid or LPA). Third, the enzyme 1-acyl-sn-glycerol-3-phosphate acyltransferase converts LPA into phosphatidic acid (PA or 1,2-diacyl-sn-glycerol 3-phosphate) by esterifying an acyl-group to the sn-2 position of the glycerol backbone. PA is then transferred to the inner mitochondrial membrane to continue cardiolipin synthesis. Fourth, magnesium-dependent phosphatidate cytidylyltransferase catalyzes the conversion of PA into CDP-diacylglycerol. Fifth, CDP-diacylglycerol--glycerol-3-phosphate 3-phosphatidyltransferase synthesizes phosphatidylglycerophosphate (PGP). Sixth, phosphatidylglycerophosphatase and protein-tyrosine phosphatase dephosphorylates PGP to form phosphatidylglycerol (PG). Last, cardiolipin synthase catalyzes the synthesis of cardiolipin by transferring a phosphatidyl group from a second CDP-diacylglycerol to PG. It requires a divalent metal cation cofactor.

Reactions among these elements:
1. Dihydroxyacetone phosphate + NADH => Glycerol 3-phosphate + NAD; catalyst: Glycerol-3-phosphate dehydrogenase [NAD(+)], cytoplasmic (GPD1)
2. Linoleoyl-CoA + Glycerol 3-phosphate => Coenzyme A + LysoPA(18:2(9Z,12Z)/0:0); catalyst: Glycerol-3-phosphate acyltransferase (GPAM), glycerol-3-phosphate acyltransferase

Proteins:
Glycerol-3-phosphate dehydrogenase [NAD(+)], cytoplasmic (GPD1, P21695); 1-Acyl-sn-glycerol-3-phosphate acyltransferase epsilon (AGPAT5, Q9NUQ2); Phosphatidate cytidylyltransferase 2 (CDS2, O95674); CDP-diacylglycerol--glycerol-3-phosphate 3-phosphatidyltransferase, mitochondrial (PGS1, Q32NB8); Phosphatidylglycerophosphatase and protein-tyrosine phosphatase 1 (PTPMT1, Q8WUK0); Cardiolipin synthase (CRLS1, Q9UJA2); Glycerol-3-phosphate acyltransferase

Genes in the diagram:
GPAM

Metabolites:
CDP-DG(22:5(4Z,7Z,10Z,13Z,16Z)/16:0); Coenzyme A; Cytidine monophosphate; Cytidine triphosphate; Dihydroxyacetone phosphate; Eicosatrienoyl-CoA; Glycerol 3-phosphate; Hydrogen Ion; Linoleoyl-CoA; LysoPA(18:2(9Z,12Z)/0:0); NAD; NADH; PG(16:0/16:0); Phosphate; Pyrophosphate; Water

References:
PMID 16678169, PMID 21173190, PMID 22409430, PMID 18238778, PMID 16460752, PMID 24549054, PMID 7772607, PMID 14702039, PMID 17974005